Transport in Filifactor alocis ATCC 35896
Subsystem of KBase model GCF_000163895.2, a genome-scale metabolic model of Filifactor alocis ATCC 35896. It holds 47 reactions and 34 genes.
The model file names no subsystems; reactions are grouped by the subsystem or pathway that their identifiers have in BiGG, VMH, KEGG or MetaCyc, so a group may be only a fragment of its pathway.

reaction | equation | compartment | EC | gene rule | PMID
rxn05561_c0: Transport of dicarboxylates, extracellular | H+ [extracellular space] + Fumarate [extracellular space] <=> H+ [cytosol] + Fumarate [cytosol] | several | 2.A.56.-.- | HMPREF0389_RS07055 | -
rxn05654_c0: Transport of succinate, extracellular | Succinate [extracellular space] + H+ [extracellular space] <=> Succinate [cytosol] + H+ [cytosol] | several | 2.A.56.-.- | HMPREF0389_RS07055 | -
rxn05614_c0: L-methionine R-oxide transport via ABC system | H2O [cytosol] + ATP [cytosol] + L-methionine R-oxide [extracellular space] => ADP [cytosol] + Phosphate [cytosol] + H+ [cytosol] + L-methionine R-oxide [cytosol] | several | - | HMPREF0389_RS04395 and HMPREF0389_RS01450 | -
rxn10344_c0: Lead (Pb+2) ABC transporter | H2O [cytosol] + ATP [cytosol] + Pb [cytosol] => ADP [cytosol] + Phosphate [cytosol] + H+ [cytosol] + Pb [extracellular space] | several | - | HMPREF0389_RS00725 and HMPREF0389_RS02740 | -
rxn05542_c0: oligopeptide-transporting ATPase | H2O [cytosol] + ATP [cytosol] + L-alanylglycine [extracellular space] => ADP [cytosol] + Phosphate [cytosol] + H+ [cytosol] + L-alanylglycine [cytosol] | several | 3.6.3.23, 3.A.1.5.- | HMPREF0389_RS06330 or HMPREF0389_RS06340 or HMPREF0389_RS06335 or HMPREF0389_RS06325 | -
rxn05545_c0: Dipeptide transport via ABC system (ala-thr) | H2O [cytosol] + ATP [cytosol] + ala-L-Thr-L [extracellular space] => ADP [cytosol] + Phosphate [cytosol] + H+ [cytosol] + ala-L-Thr-L [cytosol] | several | 3.A.1.5.- | HMPREF0389_RS06330 or HMPREF0389_RS06340 or HMPREF0389_RS06335 or HMPREF0389_RS06325 | -
rxn05541_c0: Dipeptide transport via ABC system (ala-glu) | H2O [cytosol] + ATP [cytosol] + ala-L-glu-L [extracellular space] => ADP [cytosol] + Phosphate [cytosol] + H+ [cytosol] + ala-L-glu-L [cytosol] | several | 3.A.1.5.- | HMPREF0389_RS06330 or HMPREF0389_RS06340 or HMPREF0389_RS06335 or HMPREF0389_RS06325 | -
rxn05526_c0: chromate transport out via proton antiport | H+ [extracellular space] + chromate [cytosol] <=> H+ [cytosol] + chromate [extracellular space] | several | 2.A.51.-.- | HMPREF0389_RS01335 and HMPREF0389_RS01340 | -
rxn05539_c0: oligopeptide-transporting ATPase | H2O [cytosol] + ATP [cytosol] + Cys-Gly [extracellular space] => ADP [cytosol] + Phosphate [cytosol] + H+ [cytosol] + Cys-Gly [cytosol] | several | 3.6.3.23, 3.A.1.5.- | HMPREF0389_RS06330 or HMPREF0389_RS06340 or HMPREF0389_RS06335 or HMPREF0389_RS06325 | -
rxn05535_c0: oligopeptide-transporting ATPase | H2O [cytosol] + ATP [cytosol] + Gly-Met [extracellular space] => ADP [cytosol] + Phosphate [cytosol] + H+ [cytosol] + Gly-Met [cytosol] | several | 3.6.3.23, 3.A.1.5.- | HMPREF0389_RS06330 or HMPREF0389_RS06340 or HMPREF0389_RS06335 or HMPREF0389_RS06325 | -
rxn10113_c0: cytochrome oxidase bo3 (ubiquinol-8: 2.5 protons) | 0.5 O2 [cytosol] + 2.5 H+ [cytosol] + Ubiquinol-8 [cytosol] => H2O [cytosol] + 2.5 H+ [extracellular space] + Ubiquinone-8 [cytosol] | several | - | HMPREF0389_RS07785 and HMPREF0389_RS07780 | -
rxn05533_c0: oligopeptide-transporting ATPase | H2O [cytosol] + ATP [cytosol] + ala-L-asp-L [extracellular space] => ADP [cytosol] + Phosphate [cytosol] + H+ [cytosol] + ala-L-asp-L [cytosol] | several | 3.6.3.23, 3.A.1.5.- | HMPREF0389_RS06330 or HMPREF0389_RS06340 or HMPREF0389_RS06335 or HMPREF0389_RS06325 | -
rxn12850_c0: Gly-Phe ABC transporters | H2O [cytosol] + ATP [cytosol] + Gly-Phe [extracellular space] => ADP [cytosol] + Phosphate [cytosol] + H+ [cytosol] + Gly-Phe [cytosol] | several | 3.A.1.5.- | HMPREF0389_RS06330 or HMPREF0389_RS06340 or HMPREF0389_RS06335 or HMPREF0389_RS06325 | -
rxn12848_c0: Gly-Cys ABC transporters | H2O [cytosol] + ATP [cytosol] + Gly-Cys [extracellular space] => ADP [cytosol] + Phosphate [cytosol] + H+ [cytosol] + Gly-Cys [cytosol] | several | 3.A.1.5.- | HMPREF0389_RS06330 or HMPREF0389_RS06340 or HMPREF0389_RS06335 or HMPREF0389_RS06325 | -
rxn05547_c0: oligopeptide-transporting ATPase | H2O [cytosol] + ATP [cytosol] + Gly-Gln [extracellular space] => ADP [cytosol] + Phosphate [cytosol] + H+ [cytosol] + Gly-Gln [cytosol] | several | 3.6.3.23, 3.A.1.5.- | HMPREF0389_RS06330 or HMPREF0389_RS06340 or HMPREF0389_RS06335 or HMPREF0389_RS06325 | -
rxn05645_c0: riboflavin transport in via proton symport | H+ [extracellular space] + Riboflavin [extracellular space] <=> H+ [cytosol] + Riboflavin [cytosol] | several | - | HMPREF0389_RS07275 | -
rxn10537_c0: glycine reversible transport via sodium symport | Glycine [extracellular space] + Na+ [extracellular space] <=> Glycine [cytosol] + Na+ [cytosol] | several | - | HMPREF0389_RS08430 | -
rxn10571_c0: Mg2+-importing ATPase | H2O [cytosol] + ATP [cytosol] + Mg [extracellular space] => ADP [cytosol] + Phosphate [cytosol] + H+ [cytosol] + Mg [cytosol] | several | 3.6.3.2, 7.2.2.m | - | -
rxn05549_c0: monosaccharide-transporting ATPase | H2O [cytosol] + ATP [cytosol] + Thyminose [extracellular space] => ADP [cytosol] + Phosphate [cytosol] + H+ [cytosol] + Thyminose [cytosol] | several | 3.6.3.17 | HMPREF0389_RS01695 and rbsB and HMPREF0389_RS07350 and rbsD and HMPREF0389_RS01690 | -
rxn05215_c0: Alanine-Sodium symporter | L-Alanine [extracellular space] + Na+ [extracellular space] <=> L-Alanine [cytosol] + Na+ [cytosol] | several | - | HMPREF0389_RS07615 | -
rxn05663_c0: L-tryptophan transport in via proton symport | L-Tryptophan [extracellular space] + H+ [extracellular space] <=> L-Tryptophan [cytosol] + H+ [cytosol] | several | 2.A.3.1.- | HMPREF0389_RS02790 | -
rxn12851_c0: Gly-Try ABC transporters | H2O [cytosol] + ATP [cytosol] + Gly-Tyr [extracellular space] => ADP [cytosol] + Phosphate [cytosol] + H+ [cytosol] + Gly-Tyr [cytosol] | several | 3.A.1.5.- | HMPREF0389_RS06330 or HMPREF0389_RS06340 or HMPREF0389_RS06335 or HMPREF0389_RS06325 | -
rxn05209_c0: Proton sodium antiport | H+ [cytosol] + Na+ [extracellular space] <=> H+ [extracellular space] + Na+ [cytosol] | several | - | HMPREF0389_RS00320 or (HMPREF0389_RS00320 and nhaC and HMPREF0389_RS03645 and nhaC) | -
rxn05613_c0: L-methionine S-oxide transport via ABC system | H2O [cytosol] + ATP [cytosol] + L-Methionine S-oxide [extracellular space] => ADP [cytosol] + Phosphate [cytosol] + H+ [cytosol] + L-Methionine S-oxide [cytosol] | several | - | HMPREF0389_RS04395 and HMPREF0389_RS01450 | -
rxn05544_c0: oligopeptide-transporting ATPase | H2O [cytosol] + ATP [cytosol] + Ala-Leu [extracellular space] => ADP [cytosol] + Phosphate [cytosol] + H+ [cytosol] + Ala-Leu [cytosol] | several | 3.6.3.23, 3.A.1.5.- | HMPREF0389_RS06330 or HMPREF0389_RS06340 or HMPREF0389_RS06335 or HMPREF0389_RS06325 | -
rxn05171_c0: nitrate-transporting ATPase | H2O [cytosol] + ATP [cytosol] + Nitrate [extracellular space] => ADP [cytosol] + Phosphate [cytosol] + H+ [cytosol] + Nitrate [cytosol] | several | 3.6.3.26, 7.3.2.e | HMPREF0389_RS08270 | -
rxn05537_c0: oligopeptide-transporting ATPase | H2O [cytosol] + ATP [cytosol] + gly-asp-L [extracellular space] => ADP [cytosol] + Phosphate [cytosol] + H+ [cytosol] + gly-asp-L [cytosol] | several | 3.6.3.23 | HMPREF0389_RS06330 or HMPREF0389_RS06340 or HMPREF0389_RS06335 or HMPREF0389_RS06325 | -
rxn05201_c0: Hypoxanthine ion-coupled transport | H+ [extracellular space] + HYXN [extracellular space] <=> H+ [cytosol] + HYXN [cytosol] | several | - | HMPREF0389_RS08470 | -
rxn05538_c0: Dipeptide transport via ABC system (gly-pro-L) | H2O [cytosol] + ATP [cytosol] + gly-pro-L [extracellular space] => ADP [cytosol] + Phosphate [cytosol] + H+ [cytosol] + gly-pro-L [cytosol] | several | 3.A.1.5.- | HMPREF0389_RS06330 or HMPREF0389_RS06340 or HMPREF0389_RS06335 or HMPREF0389_RS06325 | -
rxn05644_c0: D-ribose transport out via ABC system | H2O [cytosol] + ATP [cytosol] + D-Ribose [cytosol] => ADP [cytosol] + Phosphate [cytosol] + H+ [cytosol] + D-Ribose [extracellular space] | several | 3.A.1.2.- | HMPREF0389_RS01695 and rbsB and HMPREF0389_RS07350 and rbsD and HMPREF0389_RS01690 | -
rxn12849_c0: Gly-Leu ABC transporters | H2O [cytosol] + ATP [cytosol] + Gly-Leu [extracellular space] => ADP [cytosol] + Phosphate [cytosol] + H+ [cytosol] + Gly-Leu [cytosol] | several | 3.A.1.5.- | HMPREF0389_RS06330 or HMPREF0389_RS06340 or HMPREF0389_RS06335 or HMPREF0389_RS06325 | -
rxn05223_c0: Biotin ABC transporter | H2O [cytosol] + ATP [cytosol] + BIOT [extracellular space] => ADP [cytosol] + Phosphate [cytosol] + H+ [cytosol] + BIOT [cytosol] | several | - | HMPREF0389_RS03580 and HMPREF0389_RS02785 | -
rxn05149_c0: ABC-type manganese permease complex | H2O [cytosol] + ATP [cytosol] + Mn2+ [extracellular space] => ADP [cytosol] + Phosphate [cytosol] + Mn2+ [cytosol] + H+ [cytosol] | several | 3.6.3.35, 3.A.1.15.-, 7.2.2.c | HMPREF0389_RS06780 and HMPREF0389_RS06775 and HMPREF0389_RS06785 and HMPREF0389_RS06790 | -
rxn05468_c0: O2 transport via diffusion | O2 [extracellular space] <=> O2 [cytosol] | several | - | - | -
rxn05534_c0: Dipeptide transport via ABC system (gly-glu) | H2O [cytosol] + ATP [cytosol] + gly-glu-L [extracellular space] => ADP [cytosol] + Phosphate [cytosol] + H+ [cytosol] + gly-glu-L [cytosol] | several | - | HMPREF0389_RS06330 or HMPREF0389_RS06340 or HMPREF0389_RS06335 or HMPREF0389_RS06325 | -
rxn05540_c0: oligopeptide-transporting ATPase | H2O [cytosol] + ATP [cytosol] + Ala-Gln [extracellular space] => ADP [cytosol] + Phosphate [cytosol] + H+ [cytosol] + Ala-Gln [cytosol] | several | 3.6.3.23, 3.A.1.5.- | HMPREF0389_RS06330 or HMPREF0389_RS06340 or HMPREF0389_RS06335 or HMPREF0389_RS06325 | -
rxn05197_c0: Uracil permease | H+ [extracellular space] + Uracil [extracellular space] <=> H+ [cytosol] + Uracil [cytosol] | several | 2.A.40.-.- | HMPREF0389_RS00920 | -
rxn05536_c0: Dipeptide transport via ABC system (met-ala) | H2O [cytosol] + ATP [cytosol] + met-L-ala-L [extracellular space] => ADP [cytosol] + Phosphate [cytosol] + H+ [cytosol] + met-L-ala-L [cytosol] | several | 3.A.1.5.- | HMPREF0389_RS06330 or HMPREF0389_RS06340 or HMPREF0389_RS06335 or HMPREF0389_RS06325 | -
rxn05546_c0: Dipeptide transport via ABC system (gly-asn) | H2O [cytosol] + ATP [cytosol] + gly-asn-L [extracellular space] => ADP [cytosol] + Phosphate [cytosol] + H+ [cytosol] + gly-asn-L [cytosol] | several | 3.A.1.5.- | HMPREF0389_RS06330 or HMPREF0389_RS06340 or HMPREF0389_RS06335 or HMPREF0389_RS06325 | -
rxn05543_c0: oligopeptide-transporting ATPase | H2O [cytosol] + ATP [cytosol] + Ala-His [extracellular space] => ADP [cytosol] + Phosphate [cytosol] + H+ [cytosol] + Ala-His [cytosol] | several | 3.6.3.23, 3.A.1.5.- | HMPREF0389_RS06330 or HMPREF0389_RS06340 or HMPREF0389_RS06335 or HMPREF0389_RS06325 | -
rxn05467_c0: CO2 transporter via diffusion | CO2 [extracellular space] <=> CO2 [cytosol] | several | - | - | -
rxn10474_c0: cobalt transport in/out via permease (no H+) | Co2+ [extracellular space] => Co2+ [cytosol] | several | - | - | -
rxn10868_c0: ammonium transport out via K+ antiport | NH3 [extracellular space] + K+ [cytosol] => NH3 [cytosol] + K+ [extracellular space] | several | - | - | -
rxn10473_c0: chlorideion transport out via diffusion | Cl- [extracellular space] => Cl- [cytosol] | several | - | - | -
rxn05651_c0: sulfate transport in via proton symport | Sulfate [extracellular space] + H+ [extracellular space] => Sulfate [cytosol] + H+ [cytosol] | several | 2.A.53.-.- | - | -
rxn10481_c0: Copper transport via ABC system | H2O [cytosol] + ATP [cytosol] + Cu2+ [extracellular space] => ADP [cytosol] + Phosphate [cytosol] + Cu2+ [cytosol] + H+ [cytosol] | several | - | HMPREF0389_RS00725 and HMPREF0389_RS02740 | -
rxn05528_c0: Copper-transporting ATPase | H2O [cytosol] + ATP [cytosol] + Cu2+ [cytosol] => ADP [cytosol] + Phosphate [cytosol] + Cu2+ [extracellular space] + H+ [cytosol] | several | 3.6.3.-, 3.6.3.4, 3.A.3.-.- | HMPREF0389_RS00725 and HMPREF0389_RS02740 | -